Path2Models BMID000000141796: Novobiocin biosynthesis
Organism: Desulfococcus oleovorans (strain DSM 6200 / Hxd3)
2 reactions and 4 genes.
The model assigns no subsystems; reactions are grouped by the KEGG pathway of their KEGG reaction, so a group may be only a fragment of its pathway. Arrows are two-way because the pipeline did not curate directions.

1. L-tyrosine:2-oxoglutarate aminotransferase, EC 2.6.1.1, 2.6.1.5, 2.6.1.57, 2.6.1.9
   2-oxoglutarate + L-tyrosine zwitterion <-> 3-(4-hydroxyphenyl)pyruvate + L-glutamate  (intracellular)
   Genes: Dole_0081 or Dole_1983

2. Prephenate:NAD+ oxidoreductase(decarboxylating), EC 1.3.1.12, 1.3.1.43, 1.3.1.52
   prephenate + NAD(+) <-> NADH(2-) + CO(2) + 3-(4-hydroxyphenyl)pyruvate  (intracellular)
   Genes: Dole_1946 or MetaCyc_GHF3_1972_MONOMER

Genes: Dole_0081, Dole_1983, Dole_1946, MetaCyc_GHF3_1972_MONOMER